Organism: Mus musculus
Category: Metabolite Pathway / Metabolic

## Reactions
1. NADH + Dihydroxyacetone phosphate + Hydrogen Ion => NAD + Glycerol 3-phosphate; catalysed by Glycerol-3-phosphate dehydrogenase [NAD(+)], cytoplasmic (Gpd1)
2. Dihomo-gamma-Linolenoyl-CoA + Glycerol 3-phosphate => Coenzyme A + LPA(20:3(8Z,11Z,14Z)/0:0); catalysed by Glycerol-3-phosphate acyltransferase 1, mitochondrial (Gpam)
3. Transport: LPA(20:3(8Z,11Z,14Z)/0:0) [Mitochondrial Outer Membrane] => LPA(20:3(8Z,11Z,14Z)/0:0) [Endoplasmic Reticulum Membrane]
4. Eicosapentaenoyl-CoA + LPA(20:3(8Z,11Z,14Z)/0:0) => Coenzyme A + PA(20:3(8Z,11Z,14Z)/20:5(5Z,8Z,11Z,14Z,17Z)); catalysed by 1-acyl-sn-glycerol-3-phosphate acyltransferase beta (Agpat2)
5. Water + PA(20:3(8Z,11Z,14Z)/20:5(5Z,8Z,11Z,14Z,17Z)) => DG(20:3(8Z,11Z,14Z)/20:5(5Z,8Z,11Z,14Z,17Z)/0:0) + Phosphate; catalysed by Phosphatidate phosphatase LPIN1 (Lpin1)
6. DG(20:3(8Z,11Z,14Z)/20:5(5Z,8Z,11Z,14Z,17Z)/0:0) + Tetracosanoyl-CoA => Coenzyme A + TG(20:3(8Z,11Z,14Z)/20:5(5Z,8Z,11Z,14Z,17Z)/24:0); catalysed by Diacylglycerol O-acyltransferase 1 (Dgat1)

## Linked pathways
Glycolysis via Dihydroxyacetone phosphate

## Proteins
Diacylglycerol O-acyltransferase 1 (Dgat1, Q9Z2A7); Glycerol-3-phosphate acyltransferase 1, mitochondrial (Gpam, Q61586); Phosphatidate phosphatase LPIN1 (Lpin1, Q91ZP3); 1-acyl-sn-glycerol-3-phosphate acyltransferase beta (Agpat2, Q8K3K7); Glycerol-3-phosphate dehydrogenase [NAD(+)], cytoplasmic (Gpd1, P13707)

## Metabolites
Coenzyme A; DG(20:3(8Z,11Z,14Z)/20:5(5Z,8Z,11Z,14Z,17Z)/0:0); Dihomo-gamma-Linolenoyl-CoA; Dihydroxyacetone phosphate; Eicosapentaenoyl-CoA; Glycerol 3-phosphate; Hydrogen Ion; LPA(20:3(8Z,11Z,14Z)/0:0); NAD; NADH; PA(20:3(8Z,11Z,14Z)/20:5(5Z,8Z,11Z,14Z,17Z)); Phosphate; TG(20:3(8Z,11Z,14Z)/20:5(5Z,8Z,11Z,14Z,17Z)/24:0); Tetracosanoyl-CoA; Water

## Summary
A triglyceride (TG, triacylglycerol, TAG, or triacylglyceride) is an ester derived from glycerol and three fatty acids. Triglycerides are the main constituents of body fat in humans and other animals, as well as vegetable fat. They are also present in the blood to enable the bidirectional transference of adipose fat and blood glucose from the liver, and are a major component of human skin oils (Wikipedia). De novo biosynthesis of triglycerides is also known as the phosphatidic acid pathway, and it is mainly associated with the liver and adipose tissue. All membrane-localized enzymes are coloured dark green in the image. First, dihydroxyacetone phosphate (or glycerone phosphate) from glycolysis is used by the cytosolic enzyme glycerol-3-phosphate dehydrogenase [NAD(+)] to synthesize sn-glycerol 3-phosphate. Second, the mitochondrial outer membrane enzyme glycerol-3-phosphate acyltransferase esterifies an acyl-group to the sn-1 position of sn-glycerol 3-phosphate to form 1-acyl-sn-glycerol 3-phosphate (lysophosphatidic acid or LPA). The next three steps are localized to the endoplasmic reticulum membrane. The enzyme 1-acyl-sn-glycerol-3-phosphate acyltransferase converts LPA into phosphatidic acid (1,2-diacyl-sn-glycerol 3-phosphate) by esterifying an acyl-group to the sn-2 position of the glycerol backbone. Next, magnesium-dependent phosphatidate phosphatase catalyzes the conversion of phosphatidic acid into diacylglycerol. Last, the enzyme diacylglycerol O-acyltransferase synthesizes triacylglycerol from diacylglycerol and a fatty acyl-CoA.

## References
PMID 8944226, PMID 3027100, PMID 3755721, PMID 3015943, PMID 11792863, PMID 11138012, PMID 16141072

Pathway: De Novo Triacylglycerol Biosynthesis TG(20:3(8Z,11Z,14Z)/20:5(5Z,8Z,11Z,14Z,17Z)/24:0) (SMP0067993, PW069003)